SRR9274794.asm1 (Gibbons-Lab/2021_microbiome_course_data): Threonine and Lysine Metabolism
Organism: an organism or community that the file does not name
16 reactions and 20 genes.
The model file names no subsystems; reactions are grouped by the subsystem or pathway that their identifiers have in BiGG, VMH, KEGG or MetaCyc, so a group may be only a fragment of its pathway.

1. Aspartate kinase, EC 2.7.2.4
   L-Aspartate + ATP <-> 4-Phospho-L-aspartate + ADP  (cytosol)
   Genes: k141_19_24 or k141_22_28

2. Aspartate-semialdehyde dehydrogenase, EC 1.2.1.11
   L-Aspartate 4-semialdehyde + NADP+ + Phosphate <-> 4-Phospho-L-aspartate + H+ + NADPH  (cytosol)
   Genes: k141_19_22

3. L-allo-threonine dehydrogenase, EC 1.1.1.381
   L-Allo-threonine + NADP+ <-> L-2-Amino-3-oxobutanoate + H+ + NADPH  (cytosol)

4. Homoserine dehydrogenase (NADPH), EC 1.1.1.3
   L-Homoserine + NADP+ <-> L-Aspartate 4-semialdehyde + H+ + NADPH  (cytosol)
   Genes: k141_19_24 or k141_68_47

5. Dihydrodipicolinate synthase
   L-Aspartate 4-semialdehyde + Pyruvate -> 2,3-Dihydrodipicolinate + 2 H2O + H+  (cytosol)
   Genes: k141_46_18 or k141_48_49

6. Dihydrodipicolinate reductase (NADPH), EC 1.3.1.26
   2,3-Dihydrodipicolinate + H+ + NADPH -> NADP+ + 2,3,4,5-Tetrahydrodipicolinate  (cytosol)
   Genes: k141_46_19

7. Tetrahydrodipicolinate succinylase, EC 2.3.1.117
   H2O + Succinyl-CoA + 2,3,4,5-Tetrahydrodipicolinate -> CoA + N-Succinyl-2-L-amino-6-oxoheptanedioate  (cytosol)
   Genes: k141_14_113

8. Succinyldiaminopimelate transaminase, EC 2.6.1.17
   2-Oxoglutarate + N-Succinyl-LL-2,6-diaminoheptanedioate <-> L-Glutamate + N-Succinyl-2-L-amino-6-oxoheptanedioate  (cytosol)
   Genes: k141_25_5 or k141_64_34 or k141_71_28 or k141_76_18

9. Homoserine kinase, EC 2.7.1.39
   ATP + L-Homoserine -> ADP + H+ + O-Phospho-L-homoserine  (cytosol)
   Genes: k141_68_48

10. Threonine synthase, EC 4.2.3.1
   H2O + O-Phospho-L-homoserine -> Phosphate + L-Threonine  (cytosol)
   Genes: k141_47_30

11. Threonine aldolase, EC 4.1.2.48, 4.1.2.5
   L-Threonine -> Acetaldehyde + Glycine  (cytosol)
   Genes: k141_47_29 or k141_76_55

12. Succinyl-diaminopimelate desuccinylase, EC 3.5.1.18
   H2O + N-Succinyl-LL-2,6-diaminoheptanedioate -> LL-2,6-Diaminoheptanedioate + Succinate  (cytosol)
   Genes: k141_68_56

13. Diaminopimelate epimerase, EC 5.1.1.7
   LL-2,6-Diaminoheptanedioate <-> Meso-2,6-Diaminoheptanedioate  (cytosol)
   Genes: k141_28_31

14. Diaminopimelate decarboxylase, EC 4.1.1.20
   Meso-2,6-Diaminoheptanedioate + H+ -> CO2 + L-Lysine  (cytosol)
   Genes: k141_68_46

15. Lysine decarboxylase, EC 4.1.1.18
   H+ + L-Lysine -> 1,5-Diaminopentane + CO2  (cytosol)
   Genes: k141_40_24

16. L-allo-Threonine Aldolase
   L-Allo-threonine -> Acetaldehyde + Glycine  (cytosol)
   Genes: k141_47_29